SRR9274972.asm1 (Gibbons-Lab/2021_microbiome_course_data): Alanine and Aspartate Metabolism
Organism: an organism or community that the file does not name
7 reactions and 14 genes.
The model file names no subsystems; reactions are grouped by the subsystem or pathway that their identifiers have in BiGG, VMH, KEGG or MetaCyc, so a group may be only a fragment of its pathway.

1. Alanine racemase (ALAR), EC 5.1.1.1
   L-Alanine ⇌ D-Alanine  (cytosol)
   Genes: k141_12_139 or k141_26_69

2. L-alanine transaminase (ALATA_L), EC 2.6.1.2
   2-Oxoglutarate + L-Alanine ⇌ L-Glutamate + Pyruvate  (cytosol)
   Genes: k141_14_227 or k141_7_11

3. Aspartate transaminase (ASPTA), EC 2.6.1.1
   2-Oxoglutarate + L-Aspartate ⇌ L-Glutamate + Oxaloacetate  (cytosol)
   Genes: k141_14_227 or k141_28_257 or k141_28_26 or k141_28_306 or k141_28_395 or k141_7_11

4. Aspartate racemase (ASPR), EC 5.1.1.13
   D-Aspartate ⇌ L-Aspartate  (cytosol)
   Genes: k141_15_208

5. Asparagine synthase (glutamine-hydrolysing) (ASNS1), EC 6.3.5.4
   L-Aspartate + ATP + L-Glutamine + H2O → AMP + L-Asparagine + L-Glutamate + H+ + Diphosphate  (cytosol)
   Genes: k141_14_142 or k141_15_198

6. L-asparaginase (ASNN), EC 3.5.1.1, 3.5.1.38, 3.5.5.4
   L-Asparagine + H2O → L-Aspartate + Ammonium  (cytosol)
   Genes: k141_14_142 or k141_15_198 or k141_15_315 or k141_27_131 or k141_27_63

7. Asparagine synthetase (ASNS2), EC 6.3.1.1, 6.3.5.4
   L-Aspartate + ATP + Ammonium → AMP + L-Asparagine + H+ + Diphosphate  (cytosol)
   Genes: k141_15_198

Genes: k141_12_139, k141_26_69, k141_14_227, k141_7_11, k141_14_142, k141_15_198, k141_15_315, k141_27_131, k141_27_63, k141_15_208, k141_28_257, k141_28_26, k141_28_306, k141_28_395